One subsystem of tarmodel_candida (hongzhonglu/AlphaGEM), a genome-scale metabolic model of an organism or community that the file does not name: 8 reactions and 10 genes.
The model file names no subsystems; reactions are grouped by the subsystem or pathway that their identifiers have in BiGG, VMH, KEGG or MetaCyc, so a group may be only a fragment of its pathway.

1. C-3 sterol keto reductase (zymosterol), EC 1.1.1.270
   H+ + zymosterol intermediate 2 + NADPH → zymosterol + NADP(+)  (cytosol)
   Genes: Q5A888

2. C-4 methyl sterol oxidase, EC 1.14.13.72
   oxygen + H+ + zymosterol intermediate 1a + NADPH → 2 H2O + zymosterol intermediate 1b + NADP(+)  (cytosol)
   Genes: O59933

3. cytochrome P450 lanosterol 14-alpha-demethylase (NADP), EC 1.14.13.70, 1.6.2.4
   3 oxygen + lanosterol + 2 H+ + 3 NADPH → 4 H2O + formate + 4,4-dimethyl-5alpha-cholesta-8,14,24-trien-3beta-ol + 3 NADP(+)  (cytosol)
   Genes: P10613 and A0A1D8PLR7
   Evidence: PMID 10622712

4. farnesyltranstransferase, EC 2.5.1.-, 2.5.1.1, 2.5.1.10, 2.5.1.29
   isopentenyl diphosphate + farnesyl diphosphate → diphosphate + geranylgeranyl diphosphate  (cytosol)
   Genes: A0A1D8PNS6
   Evidence: PMID 7665600

5. hydroxymethylglutaryl CoA synthase, EC 2.3.3.10
   H2O + acetoacetyl-CoA + acetyl-CoA → 3-hydroxy-3-methylglutaryl-CoA + H+ + CoA  (cytosol)
   Genes: A0A1D8PTW6
   Note: alternative MetaNetX ID MNXR100660 (PR #220)

6. hydroxymethylglutaryl CoA synthase, EC 2.3.3.10
   H2O + acetoacetyl-CoA + acetyl-CoA → 3-hydroxy-3-methylglutaryl-CoA + H+ + CoA  (mitochondrion)
   Genes: A0A1D8PTW6

7. squalene epoxidase (NADP), EC 1.14.14.17
   oxygen + squalene + H+ + NADPH → H2O + (S)-2,3-epoxysqualene + NADP(+)  (er)
   Genes: Q92206
   Evidence: PMID 10622712

8. acetyl-CoA C-acyltransferase (acetyl-CoA), EC 2.3.1.16
   acetoacetyl-CoA + CoA → 2 acetyl-CoA  (compartment p)
   Genes: Q5AJ90 or Q5AD21 or A0A1D8PRL6
   Evidence: PMID 12697341

Genes: Q5A888, O59933, P10613, A0A1D8PLR7, A0A1D8PNS6, A0A1D8PTW6, Q92206, Q5AJ90, Q5AD21, A0A1D8PRL6

Subsystem: Cholesterol metabolism